Transport reactions in Homo sapiens (part 7 of 10)
Subsystem of RPMI_8226 (SysBioChalmers/EnzymeConstrained_humanModels), a genome-scale metabolic model of Homo sapiens. It holds 1962 reactions and 330 genes.

1214. HMR_8753
   methanol [cytosol] <=> methanol [lysosome]

1215. HMR_8858
   UDP [cytosol] <=> UDP [lysosome]

1216. HMR_8887
   glucuronate [cytosol] + H+ [cytosol] <=> glucuronate [lysosome] + H+ [lysosome]
   Genes: SLC17A5

1217. HMR_8908
   H+ [cytosol] + L-iduronic acid [cytosol] <=> H+ [lysosome] + L-iduronic acid [lysosome]
   Genes: SLC17A5

1218. HMR_0612
   CDP-diacylglycerol-LD-PI pool [lysosome] => CDP-diacylglycerol-LD-PI pool [endoplasmic reticulum]

1219. HMR_5252
   PE-LD pool [lysosome] => PE-LD pool [endoplasmic reticulum]

1220. HMR_7284
   [protein]-L-asparagine [lysosome] <=> [protein]-L-asparagine [endoplasmic reticulum]

1221. HMR_0731
   ceramide pool [cytosol] => ceramide pool [Golgi apparatus]
   Genes: CERT1

1222. HMR_0918
   UDP-galactose [cytosol] + UMP [Golgi apparatus] <=> UDP-galactose [Golgi apparatus] + UMP [cytosol]
   Genes: SLC35A3 or SLC35B4 or SLC35D2-HSD17B3

1223. HMR 7715
   UMP [cytosol] <=> UMP [lysosome]

1224. HMR_4125
   UDP-xylose [cytosol] + UMP [Golgi apparatus] <=> UDP-xylose [Golgi apparatus] + UMP [cytosol]
   Genes: SLC35B4

1225. HMR_7204
   UDP-glucuronate [cytosol] + UMP [Golgi apparatus] <=> UDP-glucuronate [Golgi apparatus] + UMP [cytosol]

1226. HMR_7433
   UDP-N-acetyl-D-galactosamine [cytosol] + UMP [Golgi apparatus] <=> UDP-N-acetyl-D-galactosamine [Golgi apparatus] + UMP [cytosol]
   Genes: SLC35A2

1227. HMR_7434
   UDP-N-acetylglucosamine [cytosol] + UMP [Golgi apparatus] <=> UDP-N-acetylglucosamine [Golgi apparatus] + UMP [cytosol]
   Genes: SLC35D2-HSD17B3

1228. HMR_4880
   UDP-glucuronate [cytosol] + UMP [endoplasmic reticulum] <=> UDP-glucuronate [endoplasmic reticulum] + UMP [cytosol]
   Genes: SLC35D1
   Evidence: PMID 9759482

1229. HMR 1916
   cholesterol [cytosol] <=> cholesterol [Golgi apparatus]
   Genes: HDLBP or NPC1

1230. HMR_4892
   H2O [cytosol] <=> H2O [Golgi apparatus]

1231. HMR_7201
   Xyl-L-Ser-[protein] [endoplasmic reticulum] => Xyl-L-Ser-[protein] [Golgi apparatus]

1232. HMR_7675
   glucose [cytosol] <=> glucose [Golgi apparatus]
   Genes: SLC2A1

1233. HMR_7693
   CMP [Golgi apparatus] + CMP-N-acetylneuraminate [cytosol] <=> CMP [cytosol] + CMP-N-acetylneuraminate [Golgi apparatus]
   Genes: SLC35A1

1234. HMR_7733
   GDP-L-fucose [cytosol] + GMP [Golgi apparatus] <=> GDP-L-fucose [Golgi apparatus] + GMP [cytosol]
   Genes: SLC35C1

1235. HMR 7727
   GMP [cytosol] <=> GMP [lysosome]

1236. HMR_7740
   PAPS [cytosol] <=> PAPS [Golgi apparatus]
   Genes: SLC35B2

1237. HMR_7743
   GDP [cytosol] + H+ [cytosol] <=> GDP [Golgi apparatus] + H+ [Golgi apparatus]
   Genes: KPNA6 or XPO7 or XPO6

1238. HMR 8084
   cGMP [cytosol] <=> cGMP [Golgi apparatus]

1239. HMR 8086
   cAMP [cytosol] <=> cAMP [Golgi apparatus]

1240. HMR_8146
   glucosylceramide pool [cytosol] <=> glucosylceramide pool [Golgi apparatus]
   Genes: CERT1

1241. HMR_8199
   alpha-GalNAc-globoside [cytosol] <=> alpha-GalNAc-globoside [Golgi apparatus]

1242. HMR_8207
   sulfatide galactocerebroside [cytosol] <=> sulfatide galactocerebroside [Golgi apparatus]

1243. HMR_8793
   PAP [Golgi apparatus] => PAP [cytosol]

1244. HMR_8834
   Pi [Golgi apparatus] => Pi [cytosol]

1245. HMR_8920
   mannose [Golgi apparatus] => mannose [cytosol]

1246. HMR_4973
   mannose [cytosol] <=> mannose [extracellular]
   Genes: SLC2A3 or SLC2A1
   Evidence: PMID 12750891

1247. HMR 7432
   [protein]-L-serine [Golgi apparatus] <=> [protein]-L-serine [lysosome]

1248. HMR 7198
   [protein]-L-serine [lysosome] <=> [protein]-L-serine [endoplasmic reticulum]

1249. HMR_7307
   (alpha-D-mannosyl)8-beta-D-mannosyl-diacetylchitobiosyl-L-asparagine (protein) [endoplasmic reticulum] => (alpha-D-mannosyl)8-beta-D-mannosyl-diacetylchitobiosyl-L-asparagine (protein) [Golgi apparatus]

1250. HMR 0020
   cholesterol-ester pool [cytosol] <=> cholesterol-ester pool [endoplasmic reticulum]

1251. HMR_0664
   TAG-LD pool [cytosol] <=> TAG-LD pool [endoplasmic reticulum]
   Genes: DAGLB
   Evidence: PMID 10856719

1252. HMR_0730
   ceramide pool [cytosol] <=> ceramide pool [endoplasmic reticulum]
   Genes: VAPA or CERT1 or VAPB or CSNK1G2 or PPM1L or PRKD1
   Evidence: PMID 10856719

1253. HMR_0768
   glucosylceramide pool [cytosol] => glucosylceramide pool [endoplasmic reticulum]
   Genes: CERT1
   Evidence: PMID 10856719

1254. HMR_1269
   10,11-dihydro-LTB4-CoA [cytosol] => 10,11-dihydro-LTB4-CoA [endoplasmic reticulum]

1255. Prostaglandin-Endoperoxide Synthase, EC 1.14.99.1
   2 H+ [cytosol] + prostaglandin G1 [cytosol] <=> H2O [endoplasmic reticulum] + prostaglandin H1 [cytosol]
   Genes: PTGS1

1256. HMR_1672
   7alpha-hydroxycholest-4-en-3-one [cytosol] <=> 7alpha-hydroxycholest-4-en-3-one [endoplasmic reticulum]
   Evidence: PMID 12543708

1257. HMR_1937
   pregnenolone [cytosol] <=> pregnenolone [endoplasmic reticulum]

1258. HMR_2554
   leukotriene B5 [cytosol] <=> leukotriene B5 [endoplasmic reticulum]

1259. HMR_4856
   glucose-6-phosphate [cytosol] <=> glucose-6-phosphate [endoplasmic reticulum]
   Genes: GPI or SLC37A4
   Evidence: PMID 11879177, 12062448

1260. HMR_4878
   UDP-glucose [cytosol] <=> UDP-glucose [endoplasmic reticulum]
   Evidence: PMID 7050120

1261. HMR_4881
   UDP-N-acetylglucosamine [cytosol] + UMP [endoplasmic reticulum] => UDP-N-acetylglucosamine [endoplasmic reticulum] + UMP [cytosol]
   Genes: SLC35D2-HSD17B3
   Evidence: PMID 12759756, 17466261, 9759482

1262. HMR_4894
   O2 [cytosol] <=> O2 [endoplasmic reticulum]

1263. HMR_4906
   ADP [endoplasmic reticulum] + ATP [cytosol] => ADP [cytosol] + ATP [endoplasmic reticulum]
   Genes: NME1-NME2 or NME3 or NME4 or NME7 or AK9 or NME6 or NME1 or NME2
   Evidence: PMID 1459, 18406340, 8132483, 14598172

1264. HMR_5027
   glucose [cytosol] <=> glucose [endoplasmic reticulum]
   Genes: SLC2A1
   Evidence: PMID 11780753, 11780754, 11882499, 16314530, 16669350, 9770484

1265. HMR 6385
   UDP-galactose [cytosol] + UMP [endoplasmic reticulum] => UDP-galactose [endoplasmic reticulum] + UMP [cytosol]
   Genes: SLC35A2
   Evidence: PMID 12759756

1266. HMR_6386
   glucose-6-phosphate [cytosol] + Pi [endoplasmic reticulum] => glucose-6-phosphate [endoplasmic reticulum] + Pi [cytosol]
   Genes: SLC37A4
   Evidence: PMID 12811562

1267. HMR_6425
   alpha-tocotrienol [cytosol] <=> alpha-tocotrienol [endoplasmic reticulum]

1268. HMR_6463
   gamma-tocopherol [cytosol] <=> gamma-tocopherol [endoplasmic reticulum]

1269. HMR_6475
   alpha-tocopherol [cytosol] <=> alpha-tocopherol [endoplasmic reticulum]

1270. HMR 6629
   retinol [cytosol] <=> retinol [endoplasmic reticulum]

1271. HMR_7262
   dolichol [cytosol] <=> dolichol [endoplasmic reticulum]

1272. HMR_7272
   dolichyl-phosphate-D-mannose [cytosol] => dolichyl-phosphate-D-mannose [endoplasmic reticulum]

1273. HMR_7273
   G00006 [cytosol] => G00006 [endoplasmic reticulum]

1274. HMR_7789
   FADH2 [cytosol] => FADH2 [endoplasmic reticulum]

1275. HMR 7947
   pregnenolone sulfate [cytosol] <=> pregnenolone sulfate [endoplasmic reticulum]

1276. HMR 7949
   cholesterol-sulfate [cytosol] <=> cholesterol-sulfate [endoplasmic reticulum]

1277. HMR_7966
   androsterone-glucuronide [cytosol] <=> androsterone-glucuronide [endoplasmic reticulum]

1278. HMR_7981
   etiocholan-3alpha-ol-17-one 3-glucuronide [cytosol] <=> etiocholan-3alpha-ol-17-one 3-glucuronide [endoplasmic reticulum]

1279. HMR_7985
   16-glucuronide-estriol [cytosol] <=> 16-glucuronide-estriol [endoplasmic reticulum]

1280. HMR_7989
   5alpha-dihydrotestosterone-glucuronide [cytosol] <=> 5alpha-dihydrotestosterone-glucuronide [endoplasmic reticulum]

1281. HMR_8234
   sphingosine-1-phosphate [cytosol] <=> sphingosine-1-phosphate [endoplasmic reticulum]

1282. HMR_8239
   sphinganine-1-phosphate [cytosol] <=> sphinganine-1-phosphate [endoplasmic reticulum]

1283. HMR_8350
   D-glucurono-6,3-lactone [cytosol] <=> D-glucurono-6,3-lactone [endoplasmic reticulum]

1284. HMR_8851
   testosterone glucuronide [cytosol] <=> testosterone glucuronide [endoplasmic reticulum]

1285. HMR 9177
   etiocholanolone [cytosol] <=> etiocholanolone [endoplasmic reticulum]

1286. HMR_9732
   glycophosphatidylinositol-(GPI)-anchored-protein-precursor [endoplasmic reticulum] <=> glycophosphatidylinositol-(GPI)-anchored-protein-precursor [cytosol]

1287. HMR_9731
   glycophosphatidylinositol-(GPI)-anchored-protein-precursor [cytosol] <=> glycophosphatidylinositol-(GPI)-anchored-protein-precursor [extracellular]

1288. Glucuronidated Compound Transport
   5alpha-dihydrotestosterone-glucuronide [cytosol] + ATP [cytosol] + H2O [cytosol] => 5alpha-dihydrotestosterone-glucuronide [extracellular] + ADP [cytosol] + H+ [cytosol] + Pi [cytosol]
   Genes: ABCC1

1289. 5-Hydroxy-L-Tryptophan Secretion via Secretory Vesicle (ATP Driven), EC 1.13.11.52
   5-hydroxy-L-tryptophan [cytosol] + ATP [cytosol] + H2O [cytosol] => 5-hydroxy-L-tryptophan [extracellular] + ADP [cytosol] + H+ [cytosol] + Pi [cytosol]
   Genes: SLC18A2
   Evidence: PMID 12827358, 15383652

1290. Acetyl Coenzyme A Transport
   acetyl-CoA [cytosol] <=> acetyl-CoA [endoplasmic reticulum]
   Genes: SLC33A1

1291. Adrenaline Secretion via Secretory Vesicle (ATP Driven)
   adrenaline [cytosol] + ATP [cytosol] + H2O [cytosol] => ADP [cytosol] + adrenaline [extracellular] + H+ [cytosol] + Pi [cytosol]
   Genes: SLC18A2
   Evidence: PMID 12827358, 15383652

1292. Glucuronidated Compound Transport, EC 2.6.1.44
   ATP [cytosol] + etiocholan-3alpha-ol-17-one 3-glucuronide [cytosol] + H2O [cytosol] => ADP [cytosol] + etiocholan-3alpha-ol-17-one 3-glucuronide [extracellular] + H+ [cytosol] + Pi [cytosol]
   Genes: ABCC1

1293. Glucuronidated Compound Transport, EC 3.2.1.1
   androsterone-glucuronide [cytosol] + ATP [cytosol] + H2O [cytosol] => ADP [cytosol] + androsterone-glucuronide [extracellular] + H+ [cytosol] + Pi [cytosol]
   Genes: ABCC1

1294. V-Type ATPase, H+ Transporting, Lysosomal, EC 3.6.3.14
   ATP [cytosol] + H2O [cytosol] => ADP [cytosol] + H+ [lysosome] + Pi [cytosol]
   Genes: ((ATP6V0A1 and ATP6V0E1 and ATP6V0B and ATP6V0D1 and ATP6V0C) or (TCIRG1 and ATP6V0E1 and ATP6V0B and ATP6V0D1 and ATP6V0C) or (ATP6V0E1 and ATP6V0B and ATP6V0D1 and ATP6V0A2 and ATP6V0C)) and ((ATP6V1H and ATP6V1D and ATP6V1A and ATP6V1F and ATP6V1G1 and ATP6V1C2 and ATP6V1B2 and ATP6V1E2) or (ATP6V1H and ATP6V1D and ATP6V1A and ATP6V1F and ATP6V1E1 and ATP6V1G1 and ATP6V1B2 and ATP6V1C1) or (ATP6V1H and ATP6V1D and ATP6V1A and ATP6V1F and ATP6V1B2 and ATP6V1C1 and ATP6V1G2 and ATP6V1E2) or (ATP6V1H and ATP6V1D and ATP6V1A and ATP6V1F and ATP6V1C2 and ATP6V1B2 and ATP6V1G2 and ATP6V1E2) or (ATP6V1H and ATP6V1D and ATP6V1A and ATP6V1F and ATP6V1E1 and ATP6V1B2 and ATP6V1C1 and ATP6V1G2) or (ATP6V1H and ATP6V1D and ATP6V1A and ATP6V1F and ATP6V1E1 and ATP6V1C2 and ATP6V1B2 and ATP6V1G2) or (ATP6V1H and ATP6V1D and ATP6V1A and ATP6V1F and ATP6V1E1 and ATP6V1G1 and ATP6V1C2 and ATP6V1B2) or (ATP6V1H and ATP6V1D and ATP6V1A and ATP6V1F and ATP6V1G1 and ATP6V1B2 and ATP6V1C1 and ATP6V1E2))
   Evidence: PMID 10224039, 12628346

1295. Bilirubin Beta-Diglucuronide Transport Mdr
   ATP [cytosol] + bilirubin-bisglucuronoside [cytosol] + H2O [cytosol] => ADP [cytosol] + bilirubin-bisglucuronoside [extracellular] + H+ [cytosol] + Pi [cytosol]
   Genes: ABCC1

1296. Glucuronidated Compound Transport
   bilirubin-bisglucuronoside [cytosol] <=> bilirubin-bisglucuronoside [endoplasmic reticulum]

1297. HMR_1895
   ATP [endoplasmic reticulum] + bilirubin-bisglucuronoside [endoplasmic reticulum] + H2O [endoplasmic reticulum] => ADP [endoplasmic reticulum] + bilirubin-bisglucuronoside [extracellular] + Pi [endoplasmic reticulum]
   Genes: ABCC1
   Evidence: PMID 16983557, 16847695

1298. Bilirubin Monoglucuronide Transport Mdr
   ATP [cytosol] + bilirubin-monoglucuronoside [cytosol] + H2O [cytosol] => ADP [cytosol] + bilirubin-monoglucuronoside [extracellular] + H+ [cytosol] + Pi [cytosol]
   Genes: ABCC1

1299. Glucuronidated Compound Transport
   bilirubin-monoglucuronoside [cytosol] <=> bilirubin-monoglucuronoside [endoplasmic reticulum]

1300. HMR 1897
   ATP [endoplasmic reticulum] + bilirubin-monoglucuronoside [endoplasmic reticulum] + H2O [endoplasmic reticulum] => ADP [endoplasmic reticulum] + bilirubin-monoglucuronoside [extracellular] + Pi [endoplasmic reticulum]
   Genes: ABCC1
   Evidence: PMID 16983557, 16847695

1301. Biotin Transport via Sodium Symport
   ATP [cytosol] + biotin [extracellular] + H2O [cytosol] + Na+ [extracellular] => ADP [cytosol] + biotin [cytosol] + H+ [cytosol] + Na+ [cytosol] + Pi [cytosol]
   Genes: SLC5A6
   Evidence: PMID 10329687, 10334869, 12646417, 15561972, 9516450

1302. Bile Acid Intracellular Transport, EC 1.14.19.1
   glycochenodeoxycholate [extracellular] <=> glycochenodeoxycholate [cytosol]

1303. Glucuronidated Compound Transport, EC 2.7.7.14
   16-glucuronide-estriol [cytosol] + ATP [cytosol] + H2O [cytosol] => 16-glucuronide-estriol [extracellular] + ADP [cytosol] + H+ [cytosol] + Pi [cytosol]
   Genes: ABCC1

1304. Lipid, Flip-Flop Intracellular Transport, EC 6.3.2.17
   farnesyl-PP [peroxisome] <=> farnesyl-PP [endoplasmic reticulum]
   Evidence: PMID 12121718, 12840657, 14713247

1305. Bile Acid Intracellular Transport, EC 2.4.1.88
   glycocholate [extracellular] <=> glycocholate [cytosol]

1306. Histamine Secretion via Secretory Vesicle (ATP Driven), EC 2.7.1.1
   ATP [cytosol] + H2O [cytosol] + histamine [cytosol] => ADP [cytosol] + H+ [cytosol] + histamine [extracellular] + Pi [cytosol]
   Genes: SLC18A2
   Evidence: PMID 12827358, 15383652

1307. Transport of Lipoate  via Sodium Symport
   ATP [cytosol] + H2O [cytosol] + lipoic acid [extracellular] + Na+ [extracellular] => ADP [cytosol] + H+ [cytosol] + lipoic acid [cytosol] + Na+ [cytosol] + Pi [cytosol]
   Genes: SLC5A6
   Evidence: PMID 10329687, 10334869, 12646417, 15561972, 9516450

1308. Na+/K+ Exchanging ATPase, EC 3.6.3.9
   ATP [cytosol] + H2O [cytosol] + K+ [extracellular] + Na+ [cytosol] => ADP [cytosol] + H+ [cytosol] + K+ [cytosol] + Na+ [extracellular] + Pi [cytosol]
   Genes: (ATP1B1 and ATP1A1) or (ATP1B3 and ATP1A1)
   Evidence: PMID 10456317, 8833915, 9159180

1309. Sodium Transport (Uniport)
   Na+ [extracellular] <=> Na+ [cytosol]
   Genes: SLC5A3
   Evidence: PMID 10893432, 11024018, 11034615, 12679487, 12748858, 1372904, 15546855, 2490366, 7537337, 7789985, 8063771, 8559252, 8806637, 9341168

1310. Sodium/Ammonium Proton Antiporter
   Na+ [cytosol] + NH4+ [extracellular] <=> Na+ [extracellular] + NH4+ [cytosol]
   Genes: SLC9A1
   Evidence: PMID 10444453, 12845533, 2536298, 2581505, 7631746, 8199403, 8595899

1311. Phosphatidylcholine Flippase, EC 3.6.3.1
   ATP [cytosol] + H2O [cytosol] + PC-LD pool [mitochondria] => ADP [cytosol] + H+ [cytosol] + PC-LD pool [cytosol] + Pi [cytosol]
   Genes: ATP10A
   Evidence: PMID 10856717, 11353404

1312. HMR_0734
   PC-LD pool [cytosol] <=> PC-LD pool [Golgi apparatus]

1313. HMR_0461
   PC-LD pool [cytosol] <=> PC-LD pool [endoplasmic reticulum]
   Genes: PCTP

1314. Phosphatidylcholine Scramblase
   PC-LD pool [cytosol] <=> PC-LD pool [nucleus]

1315. Phosphatidylethanolamine Flippase, EC 3.6.3.1
   ATP [cytosol] + H2O [cytosol] + PE-LD pool [extracellular] => ADP [cytosol] + H+ [cytosol] + PE-LD pool [cytosol] + Pi [cytosol]
   Genes: ATP8A1 or ATP10A
   Evidence: PMID 10198212, 10856717, 11353404

1316. Phosphatidylethanolamine Flippase, EC 3.6.3.1
   ATP [cytosol] + H2O [cytosol] + PE-LD pool [cytosol] => ADP [cytosol] + H+ [cytosol] + PE-LD pool [mitochondria] + Pi [cytosol]
   Genes: ATP8A1 or ATP10A
   Evidence: PMID 10198212, 10856717, 11353404

1317. Phosphate Transport, Endoplasmic Reticulum
   Pi [endoplasmic reticulum] <=> Pi [cytosol]
   Genes: SLC37A4
   Evidence: PMID 11879177

1318. Pantothenate Sodium Symporter Ii
   ATP [cytosol] + H2O [cytosol] + Na+ [extracellular] + pantothenate [extracellular] => ADP [cytosol] + H+ [cytosol] + Na+ [cytosol] + pantothenate [cytosol] + Pi [cytosol]
   Genes: SLC5A6
   Evidence: PMID 10329687, 10334869, 12646417, 15561972, 9516450

1319. Transport of Pristanal, Peroxisomal
   2(S)-pristanal [peroxisome] <=> 2(S)-pristanal [cytosol]

1320. Phosphatidylserine Flippase
   ATP [cytosol] + H2O [cytosol] + PS-LD pool [extracellular] => ADP [cytosol] + H+ [cytosol] + Pi [cytosol] + PS-LD pool [cytosol]
   Genes: ATP8A1 or ATP10A
   Evidence: PMID 10198212, 10856717, 11353404

1321. Phosphatidylserine Flippase
   ATP [cytosol] + H2O [cytosol] + PS-LD pool [cytosol] => ADP [cytosol] + H+ [cytosol] + Pi [cytosol] + PS-LD pool [mitochondria]
   Genes: ATP8A1 or ATP10A
   Evidence: PMID 10198212, 10856717, 11353404

1322. Rtotal2 Transport, EC 1.7.14.1
   R Total 2 Position [extracellular] <=> R Total 2 Position [cytosol]
   Evidence: PMID 14598172

1323. Rtotal Transport
   R Total [extracellular] <=> R Total [cytosol]
   Evidence: PMID 14598172

1324. Ser/Thr Transport (from Golgi to Lysosome)
   Protein-Linked Serine Or Threonine Residue (O-Glycosylation Site) [Golgi apparatus] <=> Protein-Linked Serine Or Threonine Residue (O-Glycosylation Site) [lysosome]
   Evidence: PMID 10811962, 11161786

1325. Bile Acid Intracellular Transport, EC 4.2.1.17
   taurochenodeoxycholate [extracellular] <=> taurochenodeoxycholate [cytosol]

1326. Thiamine Diphosphate Transport in via Anion Antiport, Mitochondria
   2 H2O [mitochondria] + thiamin-PP [cytosol] => 2 H2O [cytosol] + thiamin-PP [mitochondria]
   Evidence: PMID 12014993

1327. Thiamine Triphosphate Transport in via Anion Antiport
   3 H2O [extracellular] + thiamin-PPP [cytosol] => 3 H2O [cytosol] + thiamin-PPP [extracellular]
   Genes: SLC19A1
   Evidence: PMID 10542220, 14770311

1328. Glucuronidated Compound Transport, EC 1.8.1.9
   ATP [cytosol] + H2O [cytosol] + testosterone glucuronide [cytosol] => ADP [cytosol] + H+ [cytosol] + Pi [cytosol] + testosterone glucuronide [extracellular]
   Genes: ABCC1

1329. 24 Trihydroxy Cholesterol Transport, EC 6.2.1.7
   cholest-5-ene-3beta,7alpha,24(S)-triol [cytosol] <=> cholest-5-ene-3beta,7alpha,24(S)-triol [extracellular]

1330. 27 Trihydroxy Cholesterol Transport
   cholest-5-ene-3beta,7alpha,27-triol [cytosol] <=> cholest-5-ene-3beta,7alpha,27-triol [extracellular]

1331. ATP-Binding Cassette (ABC) Tcdb:3.A.1.208.15, EC 2.3.1.86
   ATP [cytosol] + glutathionyl-leukotriene C4 [cytosol] + H2O [cytosol] => ADP [cytosol] + glutathionyl-leukotriene C4 [extracellular] + H+ [cytosol] + Pi [cytosol]
   Genes: ABCC5
   Evidence: PMID 16858612

1332. ATP-Binding Cassette (ABC) Tcdb:3.A.1.208.15, EC 2.3.1.86
   ATP [cytosol] + H2O [cytosol] + S-glutathionyl-2-4-dinitrobenzene [cytosol] => ADP [cytosol] + H+ [cytosol] + Pi [cytosol] + S-glutathionyl-2-4-dinitrobenzene [extracellular]
   Genes: ABCC5
   Evidence: PMID 16858612

1333. ATP-Binding Cassette (ABC) Tcdb:3.A.1.208.15, EC 2.3.1.86
   ATP [cytosol] + H2O [cytosol] + S-glutathionyl-ethacrynic acid [cytosol] => ADP [cytosol] + H+ [cytosol] + Pi [cytosol] + S-glutathionyl-ethacrynic acid [extracellular]
   Genes: ABCC5
   Evidence: PMID 16858612

1334. ATP-Binding Cassette (ABC) Tcdb:3.A.1.208.7, EC 2.3.1.86
   ATP [cytosol] + H2O [cytosol] + urate [cytosol] => ADP [cytosol] + H+ [cytosol] + Pi [cytosol] + urate [extracellular]
   Genes: ABCC4
   Evidence: PMID 16586096

1335. ATP-Binding Cassette (ABC) Tcdb:3.A.1.203.3
   ATP [cytosol] + H2O [cytosol] + propanoyl-CoA [cytosol] => ADP [cytosol] + H+ [cytosol] + Pi [cytosol] + propanoyl-CoA [peroxisome]
   Genes: ABCD1
   Evidence: PMID 18619829

1336. ATP-Binding Cassette (ABC) Tcdb:3.A.1.203.3
   ATP [cytosol] + choloyl-CoA [cytosol] + H2O [cytosol] => ADP [cytosol] + choloyl-CoA [peroxisome] + H+ [cytosol] + Pi [cytosol]
   Genes: ABCD1
   Evidence: PMID 18619829

1337. ATP-Binding Cassette (ABC) Tcdb:3.A.1.203.1
   3alpha,7alpha,12alpha-trihydroxy-5beta-cholestanate [cytosol] + ATP [cytosol] + H2O [cytosol] => 3alpha,7alpha,12alpha-trihydroxy-5beta-cholestanate [peroxisome] + ADP [cytosol] + H+ [cytosol] + Pi [cytosol]
   Genes: ABCD3
   Evidence: PMID 17173541

1338. ATP-Binding Cassette (ABC) Tcdb:3.A.1.203.1
   3alpha,7alpha-dihydroxy-5beta-cholestanate [cytosol] + ATP [cytosol] + H2O [cytosol] => 3alpha,7alpha-dihydroxy-5beta-cholestanate [peroxisome] + ADP [cytosol] + H+ [cytosol] + Pi [cytosol]
   Genes: ABCD3
   Evidence: PMID 17173541

1339. Phosphate Transport In/Out via Na+ Symporter
   1.5 Na+ [extracellular] + Pi [extracellular] <=> 1.5 Na+ [cytosol] + Pi [cytosol]
   Genes: SLC20A1 or SLC20A2
   Evidence: PMID 12759754

1340. Transport of Acetylcarnitine from Peroxisomes to Cytosol
   O-acetylcarnitine [peroxisome] <=> O-acetylcarnitine [cytosol]
   Genes: SLC25A20

1341. O-Acetylcarnintine Transport into Mitochondria via Diffusion, EC 3.1.3.2
   O-acetylcarnitine [cytosol] <=> O-acetylcarnitine [mitochondria]
   Genes: SLC25A20
   Evidence: PMID 14598172, 977593

1342. Transport of O-Acetylcarnitine
   Na+ [cytosol] + O-acetylcarnitine [cytosol] <=> Na+ [extracellular] + O-acetylcarnitine [extracellular]
   Genes: SLC22A5

1343. Transport of Bytyrylcarnitine from Peroxisomes
   O-butanoylcarnitine [peroxisome] <=> O-butanoylcarnitine [cytosol]
   Genes: SLC25A20

1344. Transport of Bytyrylcarnitine into Mitochondrial Matrix
   O-butanoylcarnitine [cytosol] <=> O-butanoylcarnitine [mitochondria]
   Genes: SLC25A20

1345. Transport of Hexanoylcarnitine into Cytosol
   Hexanoyl Carnitine [peroxisome] <=> Hexanoyl Carnitine [cytosol]
   Genes: SLC25A20

1346. Transport of Dimethylnonanoylcarnitine from Peroxisomes to Cytosol
   4,8-dimethylnonanoylcarnitine [peroxisome] <=> 4,8-dimethylnonanoylcarnitine [cytosol]
   Genes: SLC25A20

1347. Transport of Pristanoylcoa from Cytosol to Peroxisomes.
   ATP [cytosol] + H2O [cytosol] + Pristanoyl Coenzyme A [cytosol] => ADP [cytosol] + H+ [cytosol] + Pi [cytosol] + Pristanoyl Coenzyme A [peroxisome]
   Genes: ABCD3
   Evidence: PMID 11356164

1348. Transport of Phytanoylcoa from Cytosol to Peroxisomes.
   ATP [cytosol] + H2O [cytosol] + phytanoyl-CoA [cytosol] => ADP [cytosol] + H+ [cytosol] + phytanoyl-CoA [peroxisome] + Pi [cytosol]
   Genes: ABCD3
   Evidence: PMID 11356164

1349. Transport of Stearoyl Coenzyme A from Cytosol to Peroxisomes
   ATP [cytosol] + H2O [cytosol] + stearoyl-CoA [cytosol] => ADP [cytosol] + H+ [cytosol] + Pi [cytosol] + stearoyl-CoA [peroxisome]
   Genes: ABCD1

1350. Transport of Stearidonylcoa into Peroxisomes.
   (6Z,9Z,12Z,15Z)-octadecatetraenoyl-CoA [cytosol] + ATP [cytosol] + H2O [cytosol] => ADP [cytosol] + H+ [cytosol] + Pi [cytosol] + (6Z,9Z,12Z,15Z)-octadecatetraenoyl-CoA [peroxisome]
   Genes: ABCD1

1351. Transport of L-Ascorbate by Svct1 Or Svct2 Transporter
   ascorbate [extracellular] + ATP [cytosol] + H2O [cytosol] + 2 Na+ [extracellular] => ADP [cytosol] + ascorbate [cytosol] + H+ [cytosol] + 2 Na+ [cytosol] + Pi [cytosol]
   Genes: SLC23A2 or SLC23A1
   Evidence: PMID 18094143, 11396616, 17222174

1352. Transport of Beta Alanine by Pat1 in Renal And Intestinal Cells
   beta-alanine [extracellular] + H+ [extracellular] => beta-alanine [cytosol] + H+ [cytosol]
   Genes: SLC36A1
   Evidence: PMID 17123464, 18400692, 15345686, 18195088

1353. Transport of Glycylsarcosine by the Apical Pept1 Amino Acid Transporters
   H+ [extracellular] + Glycylsarcosine [extracellular] => H+ [cytosol] + Glycylsarcosine [cytosol]
   Genes: SLC15A1
   Evidence: PMID 7858848, 14965252, 14977407, 10330047

1354. Transport of L-Histidine by Hpt3 Or Hpt4 Peptide Transporters
   H+ [lysosome] + histidine [lysosome] => H+ [cytosol] + histidine [cytosol]
   Genes: SLC15A3 or SLC15A4
   Evidence: PMID 16289537, 12905028, 17681807

1355. Transport of Taurine by Pat1
   H+ [extracellular] + taurine [extracellular] => H+ [cytosol] + taurine [cytosol]
   Genes: SLC36A1
   Evidence: PMID 19074966, 18195088, 18400692, 15345686, 17123464

1356. Biotin Transport via Sodium Symport
   ATP [cytosol] + biotin [extracellular] + H2O [cytosol] + 2 Na+ [extracellular] => ADP [cytosol] + biotin [cytosol] + H+ [cytosol] + 2 Na+ [cytosol] + Pi [cytosol]
   Genes: SLC5A6

1357. Transport of Q10
   ubiquinone [extracellular] <=> ubiquinone [cytosol]

1358. Acid Phosphatase (FMN), Extracellular
   H2O + FMN => Pi + riboflavin  (extracellular)
   Genes: ACP1

1359. Pantothenate Sodium Symporter Ii
   ATP [cytosol] + H2O [cytosol] + 2 Na+ [extracellular] + pantothenate [extracellular] => ADP [cytosol] + H+ [cytosol] + 2 Na+ [cytosol] + pantothenate [cytosol] + Pi [cytosol]
   Genes: SLC5A6

1360. Uptake of Rtotal2
   ATP [cytosol] + CoA [cytosol] + R Total 2 Position [extracellular] => AMP [cytosol] + PPi [cytosol] + R Total 2 Coenzyme A [cytosol]
   Genes: SLC27A4
   Evidence: PMID 10518211, 20086080, 12856180

1361. Uptake of Rtotal3
   ATP [cytosol] + CoA [cytosol] + R Total 3 Position [extracellular] => AMP [cytosol] + PPi [cytosol] + R Total 3 Coenzyme A [cytosol]
   Genes: SLC27A4
   Evidence: PMID 10518211, 20086080, 12856180

1362. Uptake of Rtotal
   ATP [cytosol] + CoA [cytosol] + R Total [extracellular] => AMP [cytosol] + PPi [cytosol] + R Total Coenzyme A [cytosol]
   Genes: SLC27A4
   Evidence: PMID 10518211, 20086080, 12856180

1363. Phosphatidylglycerol Transport by ABCa3
   ATP [cytosol] + H2O [cytosol] + PG-CL pool [cytosol] => ADP [cytosol] + H+ [cytosol] + Pi [cytosol] + PG-CL pool [extracellular]
   Genes: ABCA3

1364. Heme Transport by ABCg2
   ATP [cytosol] + H2O [cytosol] + heme [cytosol] => ADP [cytosol] + H+ [cytosol] + heme [extracellular] + Pi [cytosol]
   Genes: ABCG2

1365. CAMP Transport (ATP-Dependent)
   ATP [cytosol] + cAMP [cytosol] + H2O [cytosol] => ADP [cytosol] + cAMP [extracellular] + H+ [cytosol] + Pi [cytosol]
   Genes: ABCC5 or ABCC4
   Evidence: PMID 11447229, 12637526, 12835412, 14507663, 15631998

1366. CGMP Transport (ATP-Dependent)
   ATP [cytosol] + cGMP [cytosol] + H2O [cytosol] => ADP [cytosol] + cGMP [extracellular] + H+ [cytosol] + Pi [cytosol]
   Genes: ABCC5 or ABCC4
   Evidence: PMID 11447229, 12637526, 12835412, 14507663, 15631998

1367. Secretion of Riboflavin
   ATP [cytosol] + H2O [cytosol] + riboflavin [cytosol] => ADP [cytosol] + H+ [cytosol] + Pi [cytosol] + riboflavin [extracellular]
   Genes: SLC52A2
   Evidence: PMID 21854757, 20463145

1368. Transport of O-Propanoylcarnitine
   Na+ [cytosol] + O-propanoylcarnitine [cytosol] => Na+ [extracellular] + O-propanoylcarnitine [extracellular]
   Genes: SLC22A5

1369. Transport of 6Z,9Z-Octadecadienoylcarnitine
   (6Z,9Z)-octadecadienoylcarnitine [cytosol] + Na+ [cytosol] => Na+ [extracellular] + (6Z,9Z)-octadecadienoylcarnitine [extracellular]
   Genes: SLC22A5

1370. Transport of L-Oleoylcarnitine
   Na+ [cytosol] + octadecenoylcarnitine(5) [cytosol] => Na+ [extracellular] + octadecenoylcarnitine(5) [extracellular]
   Genes: SLC22A5

1371. Transport of O-Octadecanoyl-R-Carnitine
   Na+ [cytosol] + stearoylcarnitine [cytosol] => Na+ [extracellular] + stearoylcarnitine [extracellular]
   Genes: SLC22A5

1372. Transport of L-Palmitoylcarnitine
   L-palmitoylcarnitine [cytosol] + Na+ [cytosol] => Na+ [extracellular] + L-palmitoylcarnitine [extracellular]
   Genes: SLC22A5

1373. Transport of Palmitoleoyl-Carnitine
   Na+ [cytosol] + palmitoleoyl-carnitine [cytosol] => Na+ [extracellular] + palmitoleoyl-carnitine [extracellular]
   Genes: SLC22A5

1374. Transport of Hippurate (Benzoylglycine), Extracellular
   hippurate [cytosol] <=> hippurate [extracellular]

1375. Transport of 13(S)-HPODE, Diffusion
   13(S)-HPODE [cytosol] <=> 13(S)-HPODE [extracellular]

1376. Transport of Homogentisate
   homogentisate [cytosol] <=> homogentisate [extracellular]

1377. Transport of N-Acetyl-L-Aspartate
   3 Na+ [cytosol] + N-acetyl-L-aspartate [cytosol] <=> 3 Na+ [extracellular] + N-acetyl-L-aspartate [extracellular]
   Evidence: PMID 15836629

1378. Transport of Erythro-5-Hydroxy-L-Lysinium, Diffusion
   L-hydroxylysine [cytosol] <=> L-hydroxylysine [extracellular]

1379. Transport of Urocanate
   urocanate [cytosol] <=> urocanate [extracellular]

1380. P-Cresol Uptake into the Liver
   P-Cresol [extracellular] => P-Cresol [cytosol]
   Evidence: PMID 21343587

1381. Transport of Trehalose, Reversible
   trehalose [extracellular] <=> trehalose [cytosol]
   Evidence: PMID 12065209

1382. Transport of AlaArgCys, Extracellular
   H+ [extracellular] + Alanyl-Arginyl-Cysteine [extracellular] <=> H+ [cytosol] + Alanyl-Arginyl-Cysteine [cytosol]
   Genes: SLC15A1

1383. Transport of AlaArgGly, Extracellular
   H+ [extracellular] + Alanyl-Arginyl-Glycine [extracellular] <=> H+ [cytosol] + Alanyl-Arginyl-Glycine [cytosol]
   Genes: SLC15A1

1384. Transport of AlaAsnLeu, Extracellular
   H+ [extracellular] + Alanyl-Asparaginyl-Leucine [extracellular] <=> H+ [cytosol] + Alanyl-Asparaginyl-Leucine [cytosol]
   Genes: SLC15A1

1385. Transport of AlaGlyLys, Extracellular
   H+ [extracellular] + Alanyl-Glycyl-Lysine [extracellular] <=> H+ [cytosol] + Alanyl-Glycyl-Lysine [cytosol]
   Genes: SLC15A1

1386. Transport of AlaHisAla, Extracellular
   H+ [extracellular] + Alanyl-Histidyl-Alanine [extracellular] <=> H+ [cytosol] + Alanyl-Histidyl-Alanine [cytosol]
   Genes: SLC15A1

1387. Transport of AlaLysThr, Extracellular
   H+ [extracellular] + Alanyl-Lysine-Threonine [extracellular] <=> H+ [cytosol] + Alanyl-Lysine-Threonine [cytosol]
   Genes: SLC15A1

1388. Transport of ArgAlaAla, Extracellular
   H+ [extracellular] + Arginyl-Alanyl-Alanine [extracellular] <=> H+ [cytosol] + Arginyl-Alanyl-Alanine [cytosol]
   Genes: SLC15A1

1389. Transport of ArgAlaPhe, Extracellular
   H+ [extracellular] + Arginyl-Alanine-Phenylalanine [extracellular] <=> H+ [cytosol] + Arginyl-Alanine-Phenylalanine [cytosol]
   Genes: SLC15A1

1390. Transport of ArgAlaThr, Extracellular
   H+ [extracellular] + Arginyl-Alanyl-Threonine [extracellular] <=> H+ [cytosol] + Arginyl-Alanyl-Threonine [cytosol]
   Genes: SLC15A1

1391. Transport of ArgArg, Extracellular
   H+ [extracellular] + Arginyl-Arginine [extracellular] <=> H+ [cytosol] + Arginyl-Arginine [cytosol]
   Genes: SLC15A1

1392. Transport of ArgArgLys, Extracellular
   H+ [extracellular] + Arginyl-Arginyl-Lysine [extracellular] <=> H+ [cytosol] + Arginyl-Arginyl-Lysine [cytosol]
   Genes: SLC15A1

1393. Transport of ArgArgMet, Extracellular
   H+ [extracellular] + Arginyl-Arginyl-Metheonine [extracellular] <=> H+ [cytosol] + Arginyl-Arginyl-Metheonine [cytosol]
   Genes: SLC15A1

1394. Transport of ArgCysGly, Extracellular
   H+ [extracellular] + Arginyl-Cystinyl-Glycine [extracellular] <=> H+ [cytosol] + Arginyl-Cystinyl-Glycine [cytosol]
   Genes: SLC15A1

1395. Transport of ArgCysSer, Extracellular
   H+ [extracellular] + Arginyl-Cystinyl-Serine [extracellular] <=> H+ [cytosol] + Arginyl-Cystinyl-Serine [cytosol]
   Genes: SLC15A1

1396. Transport of ArgGluGlu, Extracellular
   H+ [extracellular] + Arginyl-Glutamyl-Glutamate [extracellular] <=> H+ [cytosol] + Arginyl-Glutamyl-Glutamate [cytosol]
   Genes: SLC15A1

1397. Transport of ArgGluPro, Extracellular
   H+ [extracellular] + Arginyl-Glutamyl-Proline [extracellular] <=> H+ [cytosol] + Arginyl-Glutamyl-Proline [cytosol]
   Genes: SLC15A1

1398. Transport of ArgGlyGly, Extracellular
   H+ [extracellular] + Arginyl-Glycyl-Glycine [extracellular] <=> H+ [cytosol] + Arginyl-Glycyl-Glycine [cytosol]
   Genes: SLC15A1

1399. Transport of ArgHisThr, Extracellular
   H+ [extracellular] + Arginyl-Histidyl-Threonine [extracellular] <=> H+ [cytosol] + Arginyl-Histidyl-Threonine [cytosol]
   Genes: SLC15A1

1400. Transport of ArgLeuPhe, Extracellular
   H+ [extracellular] + Arginyl-Leucyl-Phenylalanine [extracellular] <=> H+ [cytosol] + Arginyl-Leucyl-Phenylalanine [cytosol]
   Genes: SLC15A1

1401. Transport of ArgLysAsp, Extracellular
   H+ [extracellular] + Arginyl-Lysyl-Aspartate [extracellular] <=> H+ [cytosol] + Arginyl-Lysyl-Aspartate [cytosol]
   Genes: SLC15A1

1402. Transport of ArgPheArg, Extracellular
   H+ [extracellular] + Arginyl-Phenylalanine-Arginine [extracellular] <=> H+ [cytosol] + Arginyl-Phenylalanine-Arginine [cytosol]
   Genes: SLC15A1

1403. Transport of ArgProMet, Extracellular
   H+ [extracellular] + Arginyl-Prolyl-Methionine [extracellular] <=> H+ [cytosol] + Arginyl-Prolyl-Methionine [cytosol]
   Genes: SLC15A1

1404. Transport of ArgProThr, Extracellular
   H+ [extracellular] + Arginyl-Prolyl-Threonine [extracellular] <=> H+ [cytosol] + Arginyl-Prolyl-Threonine [cytosol]
   Genes: SLC15A1

1405. Transport of ArgSerSer, Extracellular
   H+ [extracellular] + Arginyl-Seryl-Serine [extracellular] <=> H+ [cytosol] + Arginyl-Seryl-Serine [cytosol]
   Genes: SLC15A1

1406. Transport of ArgtyrVal, Extracellular
   H+ [extracellular] + Argtyrval [extracellular] <=> H+ [cytosol] + Argtyrval [cytosol]
   Genes: SLC15A1

1407. Transport of ArgValCys, Extracellular
   H+ [extracellular] + Arginyl-Valyl-Cysteine [extracellular] <=> H+ [cytosol] + Arginyl-Valyl-Cysteine [cytosol]
   Genes: SLC15A1

1408. Transport of ArgValTrp, Extracellular
   H+ [extracellular] + Arginyl-Valyl-Tryptophan [extracellular] <=> H+ [cytosol] + Arginyl-Valyl-Tryptophan [cytosol]
   Genes: SLC15A1

1409. Transport of AsnAsnArg, Extracellular
   H+ [extracellular] + Asparaginyl-Asparaginyl-Arginine [extracellular] <=> H+ [cytosol] + Asparaginyl-Asparaginyl-Arginine [cytosol]
   Genes: SLC15A1

1410. Transport of AsnCysCys, Extracellular
   H+ [extracellular] + Asparaginyl-Cysteinyl-Cysteine [extracellular] <=> H+ [cytosol] + Asparaginyl-Cysteinyl-Cysteine [cytosol]
   Genes: SLC15A1

1411. Transport of AsnMetPro, Extracellular
   H+ [extracellular] + Asparaginyl-Methionyl-Proline [extracellular] <=> H+ [cytosol] + Asparaginyl-Methionyl-Proline [cytosol]
   Genes: SLC15A1

1412. Transport of AsnPheAsp, Extracellular
   H+ [extracellular] + Asparaginyl-Phenylalanyl-Aspartate [extracellular] <=> H+ [cytosol] + Asparaginyl-Phenylalanyl-Aspartate [cytosol]
   Genes: SLC15A1

1413. Transport of AsnPheCys, Extracellular
   H+ [extracellular] + Asparaginyl-Phenylalanyl-Cysteine [extracellular] <=> H+ [cytosol] + Asparaginyl-Phenylalanyl-Cysteine [cytosol]
   Genes: SLC15A1

1414. Transport of AsntyrGly, Extracellular
   H+ [extracellular] + Asparaginyl-Tyrosyl-Glycine [extracellular] <=> H+ [cytosol] + Asparaginyl-Tyrosyl-Glycine [cytosol]
   Genes: SLC15A1

1415. Transport of AsntyrPhe, Extracellular
   H+ [extracellular] + Asparaginyl-Tyrosyl-Phenylalanine [extracellular] <=> H+ [cytosol] + Asparaginyl-Tyrosyl-Phenylalanine [cytosol]
   Genes: SLC15A1

1416. Transport of AsntyrThr, Extracellular
   H+ [extracellular] + Asparaginyl-Tyrosyl-Threonine [extracellular] <=> H+ [cytosol] + Asparaginyl-Tyrosyl-Threonine [cytosol]
   Genes: SLC15A1

1417. Transport of AspAlaArg, Extracellular
   H+ [extracellular] + Asparaginyl-Alanyl-Arginine [extracellular] <=> H+ [cytosol] + Asparaginyl-Alanyl-Arginine [cytosol]
   Genes: SLC15A1

1418. Transport of AspAsnGlu, Extracellular
   H+ [extracellular] + Aspartyl-Asparaginyl-Glutamate [extracellular] <=> H+ [cytosol] + Aspartyl-Asparaginyl-Glutamate [cytosol]
   Genes: SLC15A1

1419. Transport of AspGlu, Extracellular
   H+ [extracellular] + Aspartyl-Glutamate [extracellular] <=> H+ [cytosol] + Aspartyl-Glutamate [cytosol]
   Genes: SLC15A1

1420. Transport of AspGluPro, Extracellular
   H+ [extracellular] + Aspartyl-Glutamyl-Proline [extracellular] <=> H+ [cytosol] + Aspartyl-Glutamyl-Proline [cytosol]
   Genes: SLC15A1

1421. Transport of AspGluTrp, Extracellular
   H+ [extracellular] + Aspartyl-Glutamyl-Tryptophan [extracellular] <=> H+ [cytosol] + Aspartyl-Glutamyl-Tryptophan [cytosol]
   Genes: SLC15A1

1422. Transport of AspHisCys, Extracellular
   H+ [extracellular] + Aspartyl-Histidyl-Cysteine [extracellular] <=> H+ [cytosol] + Aspartyl-Histidyl-Cysteine [cytosol]
   Genes: SLC15A1

1423. Transport of AspHisPro, Extracellular
   H+ [extracellular] + Aspartyl-Histidyl-Proline [extracellular] <=> H+ [cytosol] + Aspartyl-Histidyl-Proline [cytosol]
   Genes: SLC15A1

1424. Transport of AspLysGlu, Extracellular
   H+ [extracellular] + Aspartyl-Lysyl-Glutamate [extracellular] <=> H+ [cytosol] + Aspartyl-Lysyl-Glutamate [cytosol]
   Genes: SLC15A1

1425. Transport of AspLysHis, Extracellular
   H+ [extracellular] + Aspartyl-Lysyl-Histidine [extracellular] <=> H+ [cytosol] + Aspartyl-Lysyl-Histidine [cytosol]
   Genes: SLC15A1

1426. Transport of AspMetAsp, Extracellular
   H+ [extracellular] + Aspartyl-Methionyl-Aspartate [extracellular] <=> H+ [cytosol] + Aspartyl-Methionyl-Aspartate [cytosol]
   Genes: SLC15A1